GCA_025147325.1 (dienerlab/2026_strain_course): pyruvate fermentation to butanol I
Organism: an organism or community that the file does not name
10 reactions and 4 genes.

- NADP + Ethanol ⇌ H+ + NADPH + Acetaldehyde in the cytosol. Ethanol:NADP+ oxidoreductase (EC 1.1.1.2), encoded by CP102262_1_1003 or CP102262_1_1068 or CP102262_1_1572. KEGG R00746; MetaNetX MNXR95726.
- NADP + Glycerol ⇌ H+ + NADPH + D-Glyceraldehyde in the cytosol. Glycerol:NADP+ oxidoreductase (EC 1.1.1.21), encoded by CP102262_1_1003 or CP102262_1_1068 or CP102262_1_1572. KEGG R01041; MetaNetX MNXR95711.
- NAD + CoA + Butanal ⇌ H+ + NADH + Butyryl-CoA in the cytosol. butanal:NAD+ oxidoreductase (CoA-acylating) (EC 1.2.1.10), no gene assigned. KEGG R01172; MetaNetX MNXR96320.
- NADPH + Mevaldate → NADP + Mevalonic acid in the cytosol. (R)-Mevalonate:NADP+ oxidoreductase (EC 1.1.1.2), encoded by CP102262_1_1003 or CP102262_1_1068 or CP102262_1_1572. KEGG R02247; MetaNetX MNXR107404.
- NADP + Tryptophol ⇌ H+ + NADPH + Indoleacetaldehyde in the cytosol. indole-3-ethanol:NADP+ oxidoreductase (EC 1.1.1.2), encoded by CP102262_1_1003 or CP102262_1_1068 or CP102262_1_1572. KEGG R02680; MetaNetX MNXR107662.
- H+ + NADH + Butanal ⇌ NAD + n-Butanol in the cytosol. rxn02527 (EC 1.1.1.-), encoded by CP102262_1_1003 or CP102262_1_1572. KEGG R03544; MetaNetX MNXR95728.
- H+ + NADPH + Butanal ⇌ NADP + n-Butanol in the cytosol. rxn02528 (EC 1.1.1.2), encoded by CP102262_1_1003 or CP102262_1_1068 or CP102262_1_1572. KEGG R03545; MetaNetX MNXR95729.
- NADP + 6-Hydroxyhexanoate ⇌ H+ + NADPH + 6-Oxohexanoate in the cytosol. 6-Hydroxyhexanoate:NADP+ oxidoreductase (EC 1.1.1.2), encoded by CP102262_1_1003 or CP102262_1_1068 or CP102262_1_1572. KEGG R05231; MetaNetX MNXR109407.
- CO2 + H+ + Acetyl-CoA + 2 Reducedferredoxin ⇌ Pyruvate + CoA + 2 Oxidizedferredoxin in the cytosol. pyruvate ferredoxin oxidoreductase (EC 1.2.7.1), no gene assigned.
- 2 NADH + 2 Oxidizedferredoxin + Crotonyl-CoA → 2 NAD + Butyryl-CoA + 2 Reducedferredoxin in the cytosol. Butyryl-CoA dehydrogenase (Etf complex) (EC 1.3.1.109), encoded by CP102262_1_3042.

Genes: CP102262_1_1003, CP102262_1_1068, CP102262_1_1572, CP102262_1_3042